filtered-Reactions.tbl (DriesClose/Validation-PaRMMoSaHN): fatty acid biosynthesis initiation I
Organism: an organism or community that the file does not name
12 reactions and 6 genes.

reaction | equation | compartment | EC | gene rule | PMID
rxn05321_c0: Acetyl-CoA carbon-dioxide ligase | Acetyl-CoA + carboxybiotin → Malonyl-CoA + BIOT | cytosol | 2.1.3.15 | MAHDIM_04645 and MAHDIM_04650 | -
rxn05465_c0: Malonyl-CoA:[acyl-carrier-protein] S-malonyltransferase | Malonyl-CoA + ACP → CoA + Malonyl-acyl-carrierprotein- | cytosol | 2.3.1.39 | MAHDIM_04390 or MAHDIM_04615 | -
rxn05343_c0: Octanoyl-[acyl-carrier protein]:malonyl-[acyl-carrier-protein] C-acyltransferase (decarboxylating) | H+ + Octanoyl-ACP + Malonyl-acyl-carrierprotein- → CO2 + 3-oxodecanoyl-acp + ACP | cytosol | 2.3.1.180 | MAHDIM_04390 or MAHDIM_04605 or MAHDIM_04625 | -
rxn05349_c0: acetyl-CoA:[acyl-carrier-protein] S-acetyltransferase | Acetyl-CoA + ACP ⇌ CoA + Acetyl-ACP | cytosol | 2.3.1.180 | MAHDIM_04390 or MAHDIM_04605 | -
rxn05347_c0: Acyl-[acyl-carrier-protein]:malonyl-[acyl-carrier-protein] C-acyltransferase (decarboxylating) | H+ + Malonyl-acyl-carrierprotein- + Acetyl-ACP → CO2 + Acetoacetyl-ACP + ACP | cytosol | 2.3.1.180 | MAHDIM_04390 or MAHDIM_04605 or MAHDIM_04625 | -
rxn05344_c0: Tetradecanoyl-[acyl-carrier protein]:malonyl-[acyl-carrier-protein] C-acyltransferase (decarboxylating) | H+ + Myristoyl-ACP + Malonyl-acyl-carrierprotein- → CO2 + 3-oxohexadecanoyl-acp + ACP | cytosol | 2.3.1.180 | MAHDIM_04390 or MAHDIM_04605 or MAHDIM_04625 | -
rxn05345_c0: dodecanoyl-[acyl-carrier-protein]:malonyl-[acyl-carrier-protein] C-acyltransferase (decarboxylating) | H+ + Dodecanoyl-ACP + Malonyl-acyl-carrierprotein- → CO2 + 3-oxotetradecanoyl-acp + ACP | cytosol | 2.3.1.180 | MAHDIM_04390 or MAHDIM_04605 or MAHDIM_04625 | -
rxn05346_c0: butyryl-[acyl-carrier protein]:malonyl-[acyl-carrier-protein] C-acyltransferase (decarboxylating) | H+ + Butyryl-ACP + Malonyl-acyl-carrierprotein- → CO2 + 3-Oxohexanoyl-[acp] + ACP | cytosol | 2.3.1.180 | MAHDIM_04390 or MAHDIM_04605 or MAHDIM_04625 | -
rxn05348_c0: Decanoyl-[acyl-carrier protein]:malonyl-[acyl-carrier-protein] C-acyltransferase (decarboxylating) | H+ + Decanoyl-ACP + Malonyl-acyl-carrierprotein- → CO2 + 3-oxododecanoyl-acp + ACP | cytosol | 2.3.1.180 | MAHDIM_04390 or MAHDIM_04605 or MAHDIM_04625 | -
rxn05350_c0: hexanoyl-[acyl-carrier protein]:malonyl-[acyl-carrier-protein] C-acyltransferase (decarboxylating) | H+ + Hexanoyl-ACP + Malonyl-acyl-carrierprotein- → CO2 + 3-oxooctanoyl-acp + ACP | cytosol | 2.3.1.180 | MAHDIM_04390 or MAHDIM_04605 or MAHDIM_04625 | -
rxn08766_c0: beta-ketoacyl-ACP synthase (2) | H+ + Acetyl-CoA + Malonyl-acyl-carrierprotein- → CO2 + CoA + Acetoacetyl-ACP | cytosol | 2.3.1.180 | MAHDIM_04605 | -
rxn06673_c0: Acetyl-CoA:carbon-dioxide ligase (ADP-forming) | Acetyl-CoA + Carboxybiotin-carboxyl-carrier protein → Malonyl-CoA + Holo-[carboxylase] | cytosol | 2.1.3.15 | MAHDIM_04645 and MAHDIM_04650 | -